One subsystem of AGORA2 Escherichia coli DEC8E, a genome-scale metabolic model of Escherichia coli DEC8E, version 2.01: 8 reactions and 17 genes.

1. Aminobutyraldehyde Dehydrogenase, EC 1.2.1.-, 1.2.1.19, 1.2.1.3
   4-Aminobutanal + H2O + NAD+ => 4-Aminobutanoate + 2 H+ + NADH  (cytosol)
   Genes: (WP_000115944.1 or WP_001075711.1 or WP_000183978.1 or WP_000153502.1) or (WP_001289165.1 or BE87_RS04455 or WP_000799956.1) or BE87_RS15525
   Rhea 19108; KEGG R02549; MetaNetX MNXR95191

2. 4-Aminobutyraldehyde:nad[c]+ oxidoreductase, EC 1.2.1.3
   4-Aminobutanal + H2O + NADP+ <=> 4-Aminobutanoate + 2 H+ + NADPH  (cytosol)
   Genes: WP_001075711.1 or WP_000183978.1 or WP_000153502.1 or WP_000115944.1
   MetaNetX MNXR14923

3. Aspartate 1-Decarboxylase, EC 4.1.1.11, 4.1.1.15
   L-aspartate + H+ => beta-alanine + CO2  (cytosol)
   Genes: 868174.3.365.peg
   Rhea 19500; KEGG R00489; MetaNetX MNXR96077

4. beta-Alanyl-N(pai)-methyl-L-histidine hydrolase
   Anserine + H2O <=> 3-Methylhistidine + beta-alanine  (cytosol)
   Genes: WP_000444541.1

5. N-(D-1-carboxyethyl)-beta-alanine:NAD+ oxidoreductase(beta-alanine-forming)
   beta-Alanopine + H2O + NAD+ <=> beta-alanine + H+ + NADH + Pyruvate  (cytosol)
   Genes: WP_000624375.1 or BE87_RS22970

6. N-Acetyl-beta-alanine amidohydrolase
   H2O + N-Acetyl-beta-alanine <=> Acetate + beta-alanine  (cytosol)
   Genes: BE87_RS19925 or WP_000271153.1 or WP_001324786.1

7. beta-Alanyl-CoA cmmonia-lyase
   beta-Alanyl-CoA <=> H+ + Ammonium + acryloyl-CoA(4-)  (cytosol)
   Genes: BE87_RS02235 or WP_001230073.1

8. Beta-Aminopropion Aldehyde:NAD+ Oxidoreductase
   beta-Aminopropion aldehyde + H2O + NAD+ => beta-alanine + 2 H+ + NADH  (cytosol)
   Genes: (WP_001075711.1 or WP_000183978.1 or WP_000153502.1 or WP_000115944.1) or BE87_RS15525
   MetaNetX MNXR95891

Subsystem: Beta-alanine metabolism